Serinicoccus-marinus (paromita98/RECONSTRUCTION-OF-GENOME-SCALE-METABOLIC-MODEL): palmitoleate biosynthesis II (plants and bacteria)
Organism: Serinicoccus marinus
6 reactions and 1 gene.

- H2O + Dodecanoyl-ACP -> H+ + ACP + ddca in the cytosol. Dodecanoyl-[acyl-carrier-protein] hydrolase (EC 3.1.2.21), encoded by NZ_CP043808_1_206211_204019. KEGG R04014; MetaNetX MNXR108591.
- H2O + Decanoyl-ACP -> H+ + ACP + Decanoate in the cytosol. fatty-acyl-ACP hydrolase (EC 3.1.2.14), no gene assigned. KEGG R08158; MetaNetX MNXR111735.
- H2O + Myristoyl-ACP -> H+ + ACP + Myristic acid in the cytosol. fatty-acyl-ACP hydrolase (EC 3.1.2.14), no gene assigned. KEGG R08159; MetaNetX MNXR111736.
- H2O + Octanoyl-ACP -> H+ + ACP + octanoate in the cytosol. fatty-acyl-ACP hydrolase (EC 3.1.2.14), no gene assigned. KEGG R08157; MetaNetX MNXR111734.
- H2O + Octadecanoyl-ACP -> H+ + ACP + ocdca in the cytosol. fatty-acyl-ACP hydrolase (EC 3.1.2.14), no gene assigned.
- H2O + Stearoyl-[acyl-carrier protein] -> H+ + ACP + ocdca in the cytosol. RXN-9548 (EC 3.1.2.14), no gene assigned.